De Novo Triacylglycerol Biosynthesis TG(a-25:0/20:0/15:0) (SMP0039000, PW039904)

Organism: Homo sapiens
Category: Metabolic

Summary
A triglyceride (TG, triacylglycerol, TAG, or triacylglyceride) is an ester derived from glycerol and three fatty acids. Triglycerides are the main constituents of body fat in humans and other animals, as well as vegetable fat. They are also present in the blood to enable the bidirectional transference of adipose fat and blood glucose from the liver, and are a major component of human skin oils. (Wikipedia) De novo biosynthesis of triglycerides is also known as the phosphatidic acid pathway, and it is mainly associated with the liver and adipose tissue. All membrane-localized enzymes are coloured dark green in the image. First, dihydroxyacetone phosphate (or glycerone phosphate) from glycolysis is used by the cytosolic enzyme glycerol-3-phosphate dehydrogenase [NAD(+)] to synthesize sn-glycerol 3-phosphate. Second, the mitochondrial outer membrane enzyme glycerol-3-phosphate acyltransferase esterifies an acyl-group to the sn-1 position of sn-glycerol 3-phosphate to form 1-acyl-sn-glycerol 3-phosphate (lysophosphatidic acid or LPA). The next three steps are localized to the endoplasmic reticulum membrane. The enzyme 1-acyl-sn-glycerol-3-phosphate acyltransferase converts LPA into phosphatidic acid (1,2-diacyl-sn-glycerol 3-phosphate) by esterifying an acyl-group to the sn-2 position of the glycerol backbone. Next, magnesium-dependent phosphatidate phosphatase catalyzes the conversion of phosphatidic acid into diacylglycerol. Last, the enzyme diacylglycerol O-acyltransferase synthesizes triacylglycerol from diacylglycerol and a fatty acyl-CoA.

Reactions and transport
1. NADH + Dihydroxyacetone phosphate + Hydrogen Ion => NAD + Glycerol 3-phosphate; enzyme: Glycerol-3-phosphate dehydrogenase [NAD(+)], cytoplasmic (GPD1)
2. Anteisopentacosanoyl-CoA + Glycerol 3-phosphate => Coenzyme A + LPA(a-25:0/0:0); enzyme: Glycerol-3-phosphate acyltransferase 1, mitochondrial (GPAM)
3. Eicosanoyl-CoA + LPA(a-25:0/0:0) => Coenzyme A + PA(a-25:0/20:0); enzyme: 1-acyl-sn-glycerol-3-phosphate acyltransferase alpha (AGPAT1)
4. Water + PA(a-25:0/20:0) => DG(a-25:0/20:0/0:0) + Phosphate; enzyme: Phosphatidate phosphatase LPIN1 (LPIN1)
5. DG(a-25:0/20:0/0:0) + Pentadecanoyl-CoA => Coenzyme A + TG(a-25:0/20:0/15:0); enzyme: Diacylglycerol O-acyltransferase 1 (DGAT1)

Linked pathways
Glycolysis via Dihydroxyacetone phosphate

Proteins
Glycerol-3-phosphate acyltransferase 1, mitochondrial (GPAM, Q9HCL2); Glycerol-3-phosphate dehydrogenase [NAD(+)], cytoplasmic (GPD1, P21695); 1-acyl-sn-glycerol-3-phosphate acyltransferase alpha (AGPAT1, Q99943); Diacylglycerol O-acyltransferase 1 (DGAT1, O75907); Phosphatidate phosphatase LPIN1 (LPIN1, Q14693)

Metabolites
Anteisopentacosanoyl-CoA; Coenzyme A; DG(a-25:0/20:0/0:0); Dihydroxyacetone phosphate; Eicosanoyl-CoA; Glycerol 3-phosphate; Hydrogen Ion; LPA(a-25:0/0:0); NAD; NADH; PA(a-25:0/20:0); Pentadecanoyl-CoA; Phosphate; TG(a-25:0/20:0/15:0); Water

References
PMID 18238778, PMID 21873652, PMID 16214399, PMID 8944226, PMID 24549054, PMID 7772607, PMID 14702039, PMID 17974005